A KEGG organism pathway
Organism: Qipengyuania xiapuensis (Prokaryotes > Bacteria > Alphaproteobacteria > Qipengyuania)
The steps and any description are KEGG's general ones. This genome's genes are matched to them by orthology.
Only part of this genome's gene assignments is listed here. (part 2 of 4)

[Reaction sequence 14 (genes listed for only part of it)]
Step 5: Succinate <=> Fumarate. Quinone + Succinate <=> Hydroquinone + Fumarate (R02164, EC 1.3.5.1). Catalysed by succinate dehydrogenase flavoprotein subunit: sdhA (K3162_00665); succinate dehydrogenase cytochrome b subunit: sdhC (K3162_00655); succinate dehydrogenase membrane anchor subunit: sdhD (K3162_00660).
Step 6: Fumarate <=> (S)-Malate. Reaction R01082.
Step 7: (S)-Malate <=> Oxaloacetate. (S)-Malate + NAD+ <=> Oxaloacetate + NADH + H+ (R00342, EC 1.1.1.37). Catalysed by malate dehydrogenase: mdh (K3162_02535).

[Reaction sequence 15 (genes listed for only part of it)]
Step 1: Acetyl-CoA + Oxaloacetate <=> Citrate. Reaction R00351.
Step 2: Citrate <=> cis-Aconitate. Citrate <=> cis-Aconitate + H2O (R01325, EC 4.2.1.3). Catalysed by aconitate hydratase A / 2-methylisocitrate dehydratase: acnA (K3162_09925).
Step 3: cis-Aconitate <=> Isocitrate. Isocitrate <=> cis-Aconitate + H2O (R01900, EC 4.2.1.3). Catalysed by aconitate hydratase A / 2-methylisocitrate dehydratase: acnA.
Step 4: Isocitrate <=> Glyoxylate. Reaction R00479.
Step 5: Acetyl-CoA + Glyoxylate <=> (S)-Malate. (S)-Malate + CoA <=> Acetyl-CoA + H2O + Glyoxylate (R00472, EC 2.3.3.9). Catalysed by malate synthase: K3162_12105.
Step 6: (S)-Malate <=> Oxaloacetate. Reaction R00342 (mdh), as in step 7 of reaction sequence 14.

[Reaction sequence 16]
Step 1: 3-Methyl-2-oxobutanoic acid + Acetyl-CoA <=> alpha-Isopropylmalate. alpha-Isopropylmalate + CoA <=> Acetyl-CoA + 3-Methyl-2-oxobutanoic acid + H2O (R01213, EC 2.3.3.13). Catalysed by 2-isopropylmalate synthase: leuA (K3162_00050).
Step 2: alpha-Isopropylmalate => (2R,3S)-3-Isopropylmalate. alpha-Isopropylmalate <=> 2-Isopropylmaleate + H2O (R03968, EC 4.2.1.33). Catalysed by 3-isopropylmalate/(R)-2-methylmalate dehydratase large subunit: leuC (K3162_05365); 3-isopropylmalate/(R)-2-methylmalate dehydratase small subunit: leuD (K3162_05375). Then: (2R,3S)-3-Isopropylmalate <=> 2-Isopropylmaleate + H2O (R04001, EC 4.2.1.33). Catalysed by 3-isopropylmalate/(R)-2-methylmalate dehydratase large subunit: leuC; 3-isopropylmalate/(R)-2-methylmalate dehydratase small subunit: leuD.
Step 3: (2R,3S)-3-Isopropylmalate <=> 4-Methyl-2-oxopentanoate. (2R,3S)-3-Isopropylmalate + NAD+ <=> (2S)-2-Isopropyl-3-oxosuccinate + NADH + H+ (R04426, EC 1.1.1.85). Catalysed by 3-isopropylmalate dehydrogenase: leuB (K3162_12805). Then: 4-Methyl-2-oxopentanoate + CO2 <=> (2S)-2-Isopropyl-3-oxosuccinate (R01652). Non-enzymatic.

[Reaction sequence 17]
Step 1: D-Glucose 1-phosphate <=> dTDP-glucose. dTTP + D-Glucose 1-phosphate <=> Diphosphate + dTDP-glucose (R02328, EC 2.7.7.24). Catalysed by glucose-1-phosphate thymidylyltransferase: rfbA (K3162_02205).
Step 2: dTDP-glucose <=> dTDP-4-oxo-6-deoxy-D-glucose. dTDP-glucose <=> dTDP-4-oxo-6-deoxy-D-glucose + H2O (R06513, EC 4.2.1.46). Catalysed by dTDP-glucose 4,6-dehydratase: rfbB (K3162_02215).
Step 3: dTDP-4-oxo-6-deoxy-D-glucose <=> dTDP-4-dehydro-beta-L-rhamnose (R06514, EC 5.1.3.13). Catalysed by dTDP-4-dehydrorhamnose 3,5-epimerase: rfbC (K3162_02220).
Step 4: dTDP-4-dehydro-beta-L-rhamnose <=> dTDP-L-rhamnose. dTDP-L-rhamnose + NADP+ <=> dTDP-4-dehydro-beta-L-rhamnose + NADPH + H+ (R02777, EC 1.1.1.133). Catalysed by dTDP-4-dehydrorhamnose reductase: rfbD (K3162_02210).

[Reaction sequence 18]
Step 1: Octanoyl-[acp] <=> [Lipoyl-carrier protein E2]-N6-octanoyl-L-lysine. Octanoyl-[acp] + Lipoyl-carrier protein E2 <=> [Lipoyl-carrier protein E2]-N6-octanoyl-L-lysine + Acyl-carrier protein (R12427, EC 2.3.1.181). Catalysed by lipoyl(octanoyl) transferase: lipB (K3162_10960).
Step 2: [Lipoyl-carrier protein E2]-N6-octanoyl-L-lysine <=> Enzyme N6-(dihydrolipoyl)lysine. [Lipoyl-carrier protein E2]-N6-octanoyl-L-lysine + [Fe-S] cluster scaffold protein carrying a [4Fe-4S]2+ cluster + 2 S-Adenosyl-L-methionine + 2 Reduced [2Fe-2S] ferredoxin + 8 H+ <=> Enzyme N6-(dihydrolipoyl)lysine + [Fe-S] cluster scaffold protein + 2 Hydrogen sulfide + 4 Fe2+ + 2 L-Methionine + 2 5'-Deoxyadenosine + 2 Oxidized [2Fe-2S] ferredoxin (R12423, EC 2.8.1.8). Catalysed by lipoyl synthase: lipA (K3162_01390).
Step 3: From the substrate of step 1: Octanoyl-[acp] <=> [Glycine cleavage system H]-N6-octanoyl-L-lysine. Octanoyl-[acp] + Glycine cleavage system H <=> [Glycine cleavage system H]-N6-octanoyl-L-lysine + Acyl-carrier protein (R12428, EC 2.3.1.181). Catalysed by lipoyl(octanoyl) transferase: lipB.
Step 4: [Glycine cleavage system H]-N6-octanoyl-L-lysine <=> Dihydrolipoylprotein. [Glycine cleavage system H]-N6-octanoyl-L-lysine + [Fe-S] cluster scaffold protein carrying a [4Fe-4S]2+ cluster + 2 S-Adenosyl-L-methionine + 2 Reduced [2Fe-2S] ferredoxin + 8 H+ <=> Dihydrolipoylprotein + [Fe-S] cluster scaffold protein + 2 Hydrogen sulfide + 4 Fe2+ + 2 L-Methionine + 2 5'-Deoxyadenosine + 2 Oxidized [2Fe-2S] ferredoxin (R12424, EC 2.8.1.8). Catalysed by lipoyl synthase: lipA.

[Reaction sequence 19]
Step 1: 3-Phospho-D-glycerate <=> 3-Phosphonooxypyruvate. 3-Phospho-D-glycerate + NAD+ <=> 3-Phosphonooxypyruvate + NADH + H+ (R01513, EC 1.1.1.95). Catalysed by D-3-phosphoglycerate dehydrogenase / 2-oxoglutarate reductase: serA (K3162_04960).
Step 2: 3-Phosphonooxypyruvate <=> O-Phospho-L-serine. O-Phospho-L-serine + 2-Oxoglutarate <=> 3-Phosphonooxypyruvate + L-Glutamate (R04173, EC 2.6.1.52). Catalysed by phosphoserine aminotransferase: K3162_04965.
Step 3: O-Phospho-L-serine <=> L-Serine. O-Phospho-L-serine + H2O <=> L-Serine + Orthophosphate (R00582, EC 3.1.3.3). Catalysed by phosphoserine phosphatase: serB (K3162_00095).

[Reaction sequence 20 (genes listed for only part of it)]
Step 1: beta-D-Glucose 6-phosphate <=> D-Glucono-1,5-lactone 6-phosphate. beta-D-Glucose 6-phosphate + NADP+ <=> D-Glucono-1,5-lactone 6-phosphate + NADPH + H+ (R02736, EC 1.1.1.363, 1.1.1.49). Catalysed by glucose-6-phosphate 1-dehydrogenase: zwf (K3162_11060).
Step 2: D-Glucono-1,5-lactone 6-phosphate <=> 6-Phospho-D-gluconate. Reaction R02035.
Step 3: 6-Phospho-D-gluconate <=> 2-Dehydro-3-deoxy-6-phospho-D-gluconate. 6-Phospho-D-gluconate <=> 2-Dehydro-3-deoxy-6-phospho-D-gluconate + H2O (R02036, EC 4.2.1.12). Catalysed by phosphogluconate dehydratase: edd (K3162_11055).
Step 4: 2-Dehydro-3-deoxy-6-phospho-D-gluconate <=> D-Glyceraldehyde 3-phosphate + Pyruvate (R05605, EC 4.1.2.14). Catalysed by 2-dehydro-3-deoxyphosphogluconate aldolase / (4S)-4-hydroxy-2-oxoglutarate aldolase: eda (K3162_11045).

[Reaction sequence 21 (genes listed for only part of it)]
Step 1: IMP <=> N6-(1,2-Dicarboxyethyl)-AMP. Reaction R01135.
Step 2: N6-(1,2-Dicarboxyethyl)-AMP <=> AMP. N6-(1,2-Dicarboxyethyl)-AMP <=> Fumarate + AMP (R01083, EC 4.3.2.2). Catalysed by adenylosuccinate lyase: purB.
Step 3: AMP => ADP. Reaction R00127 or R00333.
Step 4: ADP <=> ATP. ATP + NDP <=> ADP + Nucleoside triphosphate (R00331, EC 2.7.4.6). Catalysed by nucleoside-diphosphate kinase: ndk.

[Reaction sequence 22 (genes listed for only part of it)]
Step 1: D-Galactose <=> alpha-D-Galactose. Reaction R10619.
Step 2: alpha-D-Galactose <=> alpha-D-Galactose 1-phosphate. ATP + alpha-D-Galactose <=> ADP + alpha-D-Galactose 1-phosphate (R01092, EC 2.7.1.6). Catalysed by galactokinase: galK (K3162_10090).
Step 3: alpha-D-Galactose 1-phosphate + UDP-glucose <=> UDP-alpha-D-galactose + D-Glucose 1-phosphate. Reaction R00955.
Step 4: UDP-alpha-D-galactose <=> UDP-glucose. UDP-glucose <=> UDP-alpha-D-galactose (R00291, EC 5.1.3.2). Catalysed by UDP-glucose 4-epimerase: galE (K3162_06560).

[Reaction sequence 23]
Step 1: L-Proline <=> (S)-1-Pyrroline-5-carboxylate. L-Proline + Quinone <=> (S)-1-Pyrroline-5-carboxylate + Hydroquinone (R01253, EC 1.5.5.2). Catalysed by RHH-type transcriptional regulator, proline utilization regulon repressor / proline dehydrogenase / delta 1-pyrroline-5-carboxylate dehydrogenase: putA (K3162_07490).
Step 2: (S)-1-Pyrroline-5-carboxylate <=> L-Glutamate 5-semialdehyde. L-Glutamate 5-semialdehyde <=> (S)-1-Pyrroline-5-carboxylate + H2O (R03314). Non-enzymatic.
Step 3: L-Glutamate 5-semialdehyde <=> L-Glutamate. L-Glutamate 5-semialdehyde + NADP+ + H2O <=> L-Glutamate + NADPH + H+ (R13148, EC 1.2.1.88). Catalysed by RHH-type transcriptional regulator, proline utilization regulon repressor / proline dehydrogenase / delta 1-pyrroline-5-carboxylate dehydrogenase: putA.

[Reaction sequence 24 (genes listed for only part of it)]
Step 1: Lycopene <=> gamma-Carotene (R05341, EC 5.5.1.19). Catalysed by lycopene beta-cyclase: crtY (K3162_10760).
Step 2: gamma-Carotene <=> beta-Carotene (R03824, EC 5.5.1.19). Catalysed by lycopene beta-cyclase: crtY.
Step 3: beta-Carotene => beta-Cryptoxanthin. Reaction R07558.
Step 4: beta-Cryptoxanthin => Zeaxanthin. Reaction R07559.

[Reaction sequence 25 (genes listed for only part of it)]
Step 1: CO2 + D-Ribulose 1,5-bisphosphate <=> 3-Phospho-D-glycerate. Reaction R00024.
Step 2: 3-Phospho-D-glycerate <=> 3-Phospho-D-glyceroyl phosphate. Reaction R01512 (K3162_13035), as in step 3 of reaction sequence 7.
Step 3: 3-Phospho-D-glyceroyl phosphate <=> D-Glyceraldehyde 3-phosphate. Reaction R01061 (gap), as in step 2 of reaction sequence 7.
Step 4: D-Glyceraldehyde 3-phosphate <=> Glycerone phosphate. Reaction R01015 (tpiA), as in step 1 of reaction sequence 7.
Step 5: D-Glyceraldehyde 3-phosphate + Glycerone phosphate <=> D-Fructose 1,6-bisphosphate. Reaction R01068.
Step 6: D-Fructose 1,6-bisphosphate <=> D-Fructose 6-phosphate. D-Fructose 1,6-bisphosphate + H2O <=> D-Fructose 6-phosphate + Orthophosphate (R00762, EC 3.1.3.11). Catalysed by fructose-1,6-bisphosphatase II / sedoheptulose-1,7-bisphosphatase: glpX (K3162_09015).
Step 7: D-Fructose 6-phosphate + D-Glyceraldehyde 3-phosphate <=> D-Erythrose 4-phosphate + D-Xylulose 5-phosphate. Reaction R01067 (tkt), as in step 1 of reaction sequence 10.
Step 8: D-Erythrose 4-phosphate + Glycerone phosphate <=> Sedoheptulose 1,7-bisphosphate. Reaction R01829.
Step 9: From the product of step 7: D-Erythrose 4-phosphate + D-Fructose 6-phosphate <=> Sedoheptulose 7-phosphate + D-Glyceraldehyde 3-phosphate. Reaction R08575 (fsa), as in step 2 of reaction sequence 10.
Step 10: From the product of step 8: Sedoheptulose 1,7-bisphosphate <=> Sedoheptulose 7-phosphate. Sedoheptulose 1,7-bisphosphate + H2O <=> Sedoheptulose 7-phosphate + Orthophosphate (R01845, EC 3.1.3.11, 3.1.3.37). Catalysed by fructose-1,6-bisphosphatase II / sedoheptulose-1,7-bisphosphatase: glpX.
Step 11: Sedoheptulose 7-phosphate + D-Glyceraldehyde 3-phosphate <=> D-Ribose 5-phosphate + D-Xylulose 5-phosphate. Reaction R01641 (tkt), as in step 3 of reaction sequence 10.
Step 12: D-Ribose 5-phosphate <=> D-Ribulose 5-phosphate. Reaction R01056 (rpiB), as in step 5 of reaction sequence 10.
Step 13: From the product of step 11: D-Xylulose 5-phosphate <=> D-Ribulose 5-phosphate. Reaction R01529 (rpe), as in step 4 of reaction sequence 10.
Step 14: D-Ribulose 5-phosphate <=> D-Ribulose 1,5-bisphosphate. Reaction R01523.

[Reaction sequence 26 (genes listed for only part of it)]
Step 1: beta-D-Glucose 6-phosphate <=> D-Glucono-1,5-lactone 6-phosphate. Reaction R02736 (zwf), as in step 1 of reaction sequence 20. Alternatively: beta-D-Glucose 6-phosphate + NAD+ <=> D-Glucono-1,5-lactone 6-phosphate + NADH + H+ (R10907, EC 1.1.1.363). Catalysed by glucose-6-phosphate 1-dehydrogenase: zwf.
Step 2: D-Glucono-1,5-lactone 6-phosphate <=> 6-Phospho-D-gluconate. Reaction R02035.
Step 3: 6-Phospho-D-gluconate <=> D-Ribulose 5-phosphate. Reaction R01528 or R10221.
Step 4: D-Ribulose 5-phosphate <=> D-Xylulose 5-phosphate. Reaction R01529 (rpe), as in step 4 of reaction sequence 10.
Step 5: From the product of step 3: D-Ribulose 5-phosphate <=> D-Ribose 5-phosphate. Reaction R01056 (rpiB), as in step 5 of reaction sequence 10.
Step 6: D-Ribose 5-phosphate + D-Xylulose 5-phosphate <=> Sedoheptulose 7-phosphate + D-Glyceraldehyde 3-phosphate. Reaction R01641 (tkt), as in step 3 of reaction sequence 10.
Step 7: Sedoheptulose 7-phosphate + D-Glyceraldehyde 3-phosphate <=> D-Erythrose 4-phosphate + D-Fructose 6-phosphate. Reaction R08575 (fsa), as in step 2 of reaction sequence 10.
Step 8: D-Erythrose 4-phosphate + D-Xylulose 5-phosphate <=> D-Fructose 6-phosphate + D-Glyceraldehyde 3-phosphate. Reaction R01067 (tkt), as in step 1 of reaction sequence 10.
Step 9: D-Fructose 6-phosphate <=> alpha-D-Glucose 6-phosphate. alpha-D-Glucose 6-phosphate <=> D-Fructose 6-phosphate (R13199, EC 5.3.1.9). Catalysed by glucose-6-phosphate isomerase: pgi (K3162_12760).
Step 10: alpha-D-Glucose 6-phosphate <=> beta-D-Glucose 6-phosphate (R02739, EC 5.3.1.9). Catalysed by glucose-6-phosphate isomerase: pgi.

[Reaction sequence 27 (genes listed for only part of it)]
Step 1: Malonyl-[acyl-carrier protein] <=> Malonyl-[acp] methyl ester. Reaction R09543.
Step 2: Malonyl-[acp] methyl ester <=> 3-Ketoglutaryl-[acp] methyl ester. Malonyl-[acp] methyl ester + Malonyl-[acyl-carrier protein] <=> 3-Ketoglutaryl-[acp] methyl ester + CO2 + Acyl-carrier protein (R10115, EC 2.3.1.179). Catalysed by 3-oxoacyl-[acyl-carrier-protein] synthase II: fabF.
Step 3: 3-Ketoglutaryl-[acp] methyl ester <=> 3-Hydroxyglutaryl-[acp] methyl ester. 3-Ketoglutaryl-[acp] methyl ester + NADPH + H+ <=> 3-Hydroxyglutaryl-[acp] methyl ester + NADP+ (R10116, EC 1.1.1.100). Catalysed by 3-oxoacyl-[acyl-carrier protein] reductase: K3162_00435, fabG, K3162_00650.
Step 4: 3-Hydroxyglutaryl-[acp] methyl ester <=> Enoylglutaryl-[acp] methyl ester. 3-Hydroxyglutaryl-[acp] methyl ester <=> Enoylglutaryl-[acp] methyl ester + H2O (R10117, EC 4.2.1.59). Catalysed by 3-hydroxyacyl-[acyl-carrier-protein] dehydratase: fabZ.
Step 5: Enoylglutaryl-[acp] methyl ester <=> Glutaryl-[acp] methyl ester. Enoylglutaryl-[acp] methyl ester + NADPH + H+ <=> Glutaryl-[acp] methyl ester + NADP+ (R10118, EC 1.3.1.10). Catalysed by enoyl-[acyl-carrier protein] reductase I: fabI.
Step 6: Glutaryl-[acp] methyl ester <=> 3-Ketopimeloyl-[acp] methyl ester. Glutaryl-[acp] methyl ester + Malonyl-[acyl-carrier protein] <=> 3-Ketopimeloyl-[acp] methyl ester + CO2 + Acyl-carrier protein (R10119, EC 2.3.1.179). Catalysed by 3-oxoacyl-[acyl-carrier-protein] synthase II: fabF.
Step 7: 3-Ketopimeloyl-[acp] methyl ester <=> 3-Hydroxypimeloyl-[acp] methyl ester. 3-Ketopimeloyl-[acp] methyl ester + NADPH + H+ <=> 3-Hydroxypimeloyl-[acp] methyl ester + NADP+ (R10120, EC 1.1.1.100). Catalysed by 3-oxoacyl-[acyl-carrier protein] reductase: K3162_00435, fabG, K3162_00650.
Step 8: 3-Hydroxypimeloyl-[acp] methyl ester <=> Enoylpimeloyl-[acp] methyl ester. 3-Hydroxypimeloyl-[acp] methyl ester <=> Enoylpimeloyl-[acp] methyl ester + H2O (R10121, EC 4.2.1.59). Catalysed by 3-hydroxyacyl-[acyl-carrier-protein] dehydratase: fabZ.
Step 9: Enoylpimeloyl-[acp] methyl ester <=> Pimeloyl-[acyl-carrier protein] methyl ester. Enoylpimeloyl-[acp] methyl ester + NADPH + H+ <=> Pimeloyl-[acyl-carrier protein] methyl ester + NADP+ (R10122, EC 1.3.1.10). Catalysed by enoyl-[acyl-carrier protein] reductase I: fabI.
Step 10: Pimeloyl-[acyl-carrier protein] methyl ester <=> Pimeloyl-[acyl-carrier protein]. Reaction R09725.

[Reaction sequence 28 (genes listed for only part of it)]
Step 1: L-Glutamate <=> L-Glutamyl-tRNA(Glu). tRNA(Glu) + L-Glutamate + ATP <=> L-Glutamyl-tRNA(Glu) + Diphosphate + AMP (R05578, EC 6.1.1.17). Catalysed by glutamyl-tRNA synthetase: gltX (K3162_01175), gltX (K3162_09795).
Step 2: L-Glutamyl-tRNA(Glu) <=> (S)-4-Amino-5-oxopentanoate. Reaction R04109.
Step 3: (S)-4-Amino-5-oxopentanoate <=> 5-Aminolevulinate. Reaction R02272.
Step 4: 5-Aminolevulinate <=> Porphobilinogen. 2 5-Aminolevulinate <=> Porphobilinogen + 2 H2O (R00036, EC 4.2.1.24). Catalysed by porphobilinogen synthase: hemB (K3162_08515).
Step 5: Porphobilinogen <=> Hydroxymethylbilane. 4 Porphobilinogen + H2O <=> Hydroxymethylbilane + 4 Ammonia (R00084, EC 2.5.1.61). Catalysed by hydroxymethylbilane synthase: hemC (K3162_11890).
Step 6: Hydroxymethylbilane <=> Uroporphyrinogen III. Reaction R03165.
Step 7: Uroporphyrinogen III <=> Coproporphyrinogen III. Uroporphyrinogen III <=> Coproporphyrinogen III + 4 CO2 (R03197, EC 4.1.1.37). Catalysed by uroporphyrinogen decarboxylase: hemE (K3162_08400).
Step 8: Coproporphyrinogen III <=> Protoporphyrinogen IX. Coproporphyrinogen III + Oxygen <=> Protoporphyrinogen IX + 2 CO2 + 2 H2O (R03220, EC 1.3.3.3). Catalysed by coproporphyrinogen III oxidase: hemF (K3162_10410). Alternatively: Coproporphyrinogen III + 2 S-Adenosyl-L-methionine <=> Protoporphyrinogen IX + 2 CO2 + 2 L-Methionine + 2 5'-Deoxyadenosine (R06895, EC 1.3.98.3). Catalysed by oxygen-independent coproporphyrinogen III oxidase: hemN (K3162_03330).
Step 9: Protoporphyrinogen IX <=> Protoporphyrin. Reaction R03222 or R09489 or R12605.
Step 10: Protoporphyrin <=> Heme. Protoporphyrin + Fe2+ <=> Heme + 2 H+ (R00310, EC 4.98.1.1). Catalysed by protoporphyrin/coproporphyrin ferrochelatase: hemH (K3162_06350).

[Reaction sequence 29 (genes listed for only part of it)]
Step 1: GTP <=> Formamidopyrimidine nucleoside triphosphate. GTP + H2O <=> Formamidopyrimidine nucleoside triphosphate (R00428, EC 3.5.4.16). Catalysed by GTP cyclohydrolase IA: folE (K3162_02930).
Step 2: Formamidopyrimidine nucleoside triphosphate <=> 2,5-Diaminopyrimidine nucleoside triphosphate. Formamidopyrimidine nucleoside triphosphate + H2O <=> 2,5-Diaminopyrimidine nucleoside triphosphate + Formate (R05046, EC 3.5.4.16). Catalysed by GTP cyclohydrolase IA: folE.
Step 3: 2,5-Diaminopyrimidine nucleoside triphosphate <=> 2,5-Diamino-6-(5'-triphosphoryl-3',4'-trihydroxy-2'-oxopentyl)-amino-4-oxopyrimidine (R05048, EC 3.5.4.16). Catalysed by GTP cyclohydrolase IA: folE.
Step 4: 2,5-Diamino-6-(5'-triphosphoryl-3',4'-trihydroxy-2'-oxopentyl)-amino-4-oxopyrimidine <=> 7,8-Dihydroneopterin 3'-triphosphate. 7,8-Dihydroneopterin 3'-triphosphate + H2O <=> 2,5-Diamino-6-(5'-triphosphoryl-3',4'-trihydroxy-2'-oxopentyl)-amino-4-oxopyrimidine (R04639, EC 3.5.4.16). Catalysed by GTP cyclohydrolase IA: folE.
Step 5: 7,8-Dihydroneopterin 3'-triphosphate <=> 6-Carboxy-5,6,7,8-tetrahydropterin. Reaction R09959.
Step 6: 6-Carboxy-5,6,7,8-tetrahydropterin <=> 7-Carboxy-7-carbaguanine. Reaction R10002.
Step 7: 7-Carboxy-7-carbaguanine <=> 7-Cyano-7-carbaguanine. 2 ATP + Ammonia + 7-Carboxy-7-carbaguanine <=> 2 AMP + 2 Diphosphate + 7-Cyano-7-carbaguanine (R09978, EC 6.3.4.20). Catalysed by 7-cyano-7-deazaguanine synthase: queC (K3162_09175).
Step 8: 7-Cyano-7-carbaguanine <=> 7-Aminomethyl-7-carbaguanine. 7-Aminomethyl-7-carbaguanine + 2 NADP+ <=> 7-Cyano-7-carbaguanine + 2 NADPH + 2 H+ (R07605, EC 1.7.1.13). Catalysed by 7-cyano-7-deazaguanine reductase: queF (K3162_05110).

[Reaction sequence 30 (genes listed for only part of it)]
Step 1: D-Glyceraldehyde 3-phosphate + Pyruvate <=> 1-Deoxy-D-xylulose 5-phosphate. Pyruvate + D-Glyceraldehyde 3-phosphate <=> 1-Deoxy-D-xylulose 5-phosphate + CO2 (R05636, EC 2.2.1.7). Catalysed by 1-deoxy-D-xylulose-5-phosphate synthase: dxs (K3162_07930).
Step 2: 1-Deoxy-D-xylulose 5-phosphate <=> 2-C-Methyl-D-erythritol 4-phosphate. 2-C-Methyl-D-erythritol 4-phosphate + NADP+ <=> 1-Deoxy-D-xylulose 5-phosphate + NADPH + H+ (R05688, EC 1.1.1.267). Catalysed by 1-deoxy-D-xylulose-5-phosphate reductoisomerase: dxr (K3162_03620).
Step 3: 2-C-Methyl-D-erythritol 4-phosphate <=> 4-(Cytidine 5'-diphospho)-2-C-methyl-D-erythritol. Reaction R05633.
Step 4: 4-(Cytidine 5'-diphospho)-2-C-methyl-D-erythritol <=> 2-Phospho-4-(cytidine 5'-diphospho)-2-C-methyl-D-erythritol. Reaction R05634.
Step 5: 2-Phospho-4-(cytidine 5'-diphospho)-2-C-methyl-D-erythritol <=> 2-C-Methyl-D-erythritol 2,4-cyclodiphosphate. Reaction R05637.
Step 6: 2-C-Methyl-D-erythritol 2,4-cyclodiphosphate <=> 1-Hydroxy-2-methyl-2-butenyl 4-diphosphate. 2-C-Methyl-D-erythritol 2,4-cyclodiphosphate + 2 Reduced ferredoxin <=> 1-Hydroxy-2-methyl-2-butenyl 4-diphosphate + H2O + 2 Oxidized ferredoxin (R08689, EC 1.17.7.1). Catalysed by (E)-4-hydroxy-3-methylbut-2-enyl-diphosphate synthase: ispG (K3162_09965). Alternatively: 1-Hydroxy-2-methyl-2-butenyl 4-diphosphate + H2O + Oxidized flavodoxin <=> 2-C-Methyl-D-erythritol 2,4-cyclodiphosphate + Reduced flavodoxin (R10859, EC 1.17.7.3). Catalysed by (E)-4-hydroxy-3-methylbut-2-enyl-diphosphate synthase: ispG.
Step 7: 1-Hydroxy-2-methyl-2-butenyl 4-diphosphate <=> Isopentenyl diphosphate. 1-Hydroxy-2-methyl-2-butenyl 4-diphosphate + 2 Reduced ferredoxin + 2 H+ <=> Isopentenyl diphosphate + 2 Oxidized ferredoxin + H2O (R05884, EC 1.17.7.4). Catalysed by 4-hydroxy-3-methylbut-2-en-1-yl diphosphate reductase: ispH (K3162_11430).
Step 8: Isopentenyl diphosphate <=> Dimethylallyl diphosphate. Reaction R01123.

[Reaction sequence 31 (genes listed for only part of it)]
Step 1: ADP <=> dADP. Reaction R02017.
Step 2: dADP <=> dATP. ATP + dADP <=> ADP + dATP (R01137, EC 2.7.4.6). Catalysed by nucleoside-diphosphate kinase: ndk.
Step 3: New starting compound: GDP <=> dGDP. Reaction R02019.
Step 4: dGDP <=> dGTP. ATP + dGDP <=> ADP + dGTP (R01857, EC 2.7.4.6). Catalysed by nucleoside-diphosphate kinase: ndk.
Step 5: New starting compound: CDP <=> dCDP. Reaction R02024.
Step 6: dCDP <=> dCTP. ATP + dCDP <=> ADP + dCTP (R02326, EC 2.7.4.6). Catalysed by nucleoside-diphosphate kinase: ndk.
Step 7: New starting compound: UDP <=> dUDP. Reaction R02018.
Step 8: dUDP <=> dUTP. Reaction R02331 (ndk), as in step 2 of reaction sequence 11.

[Reaction sequence 32]
Step 1: Glycine + Lipoylprotein <=> [Protein]-S8-aminomethyldihydrolipoyllysine + CO2 (R03425, EC 1.4.4.2). Catalysed by glycine cleavage system P protein (glycine dehydrogenase) subunit 1: gcvPA (K3162_10615).
Step 2: [Protein]-S8-aminomethyldihydrolipoyllysine + Tetrahydrofolate <=> Dihydrolipoylprotein + 5,10-Methylenetetrahydrofolate + Ammonia (R04125, EC 2.1.2.10). Catalysed by glycine cleavage system T protein (aminomethyltransferase): gcvT (K3162_10600).
Step 3: Dihydrolipoylprotein <=> Lipoylprotein. Dihydrolipoylprotein + NAD+ <=> Lipoylprotein + NADH + H+ (R03815, EC 1.8.1.4). Catalysed by dihydrolipoyl dehydrogenase: lpdA.
Step 4: From the substrate of step 2: Glycine + Tetrahydrofolate <=> Ammonia + 5,10-Methylenetetrahydrofolate. Glycine + Tetrahydrofolate + NAD+ <=> 5,10-Methylenetetrahydrofolate + Ammonia + CO2 + NADH + H+ (R01221, EC 1.4.1.27). Catalysed by glycine cleavage system P protein (glycine dehydrogenase) subunit 1: gcvPA; dihydrolipoyl dehydrogenase: lpdA; glycine cleavage system T protein (aminomethyltransferase): gcvT; glycine cleavage system H protein: gcvH (K3162_10605).

[Reaction sequence 33 (genes listed for only part of it)]
Step 1: AMP <=> IMP. Reaction R00181.
Step 2: IMP <=> Inosine. IMP + H2O <=> Inosine + Orthophosphate (R01126, EC 3.1.3.5). Catalysed by 5'/3'-nucleotidase: surE (K3162_11090).
Step 3: From the substrate of step 1: AMP <=> Adenosine. AMP + H2O <=> Adenosine + Orthophosphate (R00183, EC 3.1.3.5). Catalysed by 5'/3'-nucleotidase: surE.
Step 4: Adenosine <=> Inosine. Adenosine + H2O <=> Inosine + Ammonia (R01560, EC 3.5.4.4). Catalysed by purine-nucleoside/S-methyl-5'-thioadenosine phosphorylase / adenosine deaminase: pgeF (K3162_08880).
Step 5: Inosine <=> Hypoxanthine. Inosine + Orthophosphate <=> Hypoxanthine + alpha-D-Ribose 1-phosphate (R01863, EC 2.4.2.1). Catalysed by purine-nucleoside/S-methyl-5'-thioadenosine phosphorylase / adenosine deaminase: pgeF.
Step 6: Hypoxanthine <=> Xanthine. Reaction R01768 or R01769.
Step 7: Xanthine <=> Urate. Reaction R02103 or R02107.

[Reaction sequence 34 (genes listed for only part of it)]
Step 1: Ammonia <=> L-Glutamine. ATP + L-Glutamate + Ammonia <=> ADP + Orthophosphate + L-Glutamine (R00253, EC 6.3.1.2). Catalysed by glutamine synthetase: glnA (K3162_11540).
Step 2: L-Glutamine <=> Carbamoyl phosphate. 2 ATP + L-Glutamine + HCO3- + H2O <=> 2 ADP + Orthophosphate + L-Glutamate + Carbamoyl phosphate (R00575, EC 6.3.5.5). Catalysed by carbamoyl-phosphate synthase large subunit: carB (K3162_02005); carbamoyl-phosphate synthase small subunit: carA (K3162_02015).
Step 3: Carbamoyl phosphate <=> L-Citrulline. Carbamoyl phosphate + L-Ornithine <=> Orthophosphate + L-Citrulline (R01398, EC 2.1.3.3). Catalysed by ornithine carbamoyltransferase: argF (K3162_09160).
Step 4: L-Citrulline <=> N-(L-Arginino)succinate. Reaction R01954.
Step 5: N-(L-Arginino)succinate <=> L-Arginine. N-(L-Arginino)succinate <=> Fumarate + L-Arginine (R01086, EC 4.3.2.1). Catalysed by argininosuccinate lyase: argH (K3162_04900).
Step 6: L-Arginine <=> CO2 + Ammonia. Reaction R13308.

[Reaction sequence 35 (genes listed for only part of it)]
Step 1: UMP <=> UDP. ATP + UMP <=> ADP + UDP (R00158, EC 2.7.4.22). Catalysed by uridylate kinase: pyrH (K3162_03640).
Step 2: UDP <=> UTP. ATP + UDP <=> ADP + UTP (R00156, EC 2.7.4.6). Catalysed by nucleoside-diphosphate kinase: ndk.
Step 3: UTP <=> CTP. Reaction R00571 or R00573.
Step 4: CTP <=> CDP. ATP + CDP <=> ADP + CTP (R00570, EC 2.7.4.6). Catalysed by nucleoside-diphosphate kinase: ndk.

[Reaction sequence 36 (genes listed for only part of it)]
Step 1: L-Aspartate <=> Iminoaspartate. L-Aspartate + Oxygen <=> Iminoaspartate + Hydrogen peroxide (R00481, EC 1.4.3.16). Catalysed by L-aspartate oxidase: nadB (K3162_07395).
Step 2: Iminoaspartate <=> Quinolinate. Quinolinate + 2 H2O + Orthophosphate <=> Iminoaspartate + Glycerone phosphate (R04292, EC 2.5.1.72). Catalysed by quinolinate synthase: nadA (K3162_10990).
Step 3: Quinolinate <=> Nicotinate D-ribonucleotide. Nicotinate D-ribonucleotide + Diphosphate + CO2 <=> Quinolinate + 5-Phospho-alpha-D-ribose 1-diphosphate (R03348, EC 2.4.2.19). Catalysed by nicotinate-nucleotide pyrophosphorylase (carboxylating): nadC (K3162_08065).
Step 4: Nicotinate D-ribonucleotide <=> Deamino-NAD+. Reaction R03005.
Step 5: Deamino-NAD+ <=> NAD+. Reaction R00189 or R00257.

[Reaction sequence 37]
Step 1: Propanoyl-CoA <=> (S)-Methylmalonyl-CoA. ATP + Propanoyl-CoA + HCO3- <=> ADP + Orthophosphate + (S)-Methylmalonyl-CoA (R01859, EC 6.4.1.3). Catalysed by propionyl-CoA carboxylase beta subunit: K3162_03065.
Step 2: (S)-Methylmalonyl-CoA <=> (R)-Methylmalonyl-CoA. (R)-Methylmalonyl-CoA <=> (S)-Methylmalonyl-CoA (R02765, EC 5.1.99.1). Catalysed by methylmalonyl-CoA/ethylmalonyl-CoA epimerase: mce (K3162_03055).
Step 3: (R)-Methylmalonyl-CoA <=> Succinyl-CoA (R00833, EC 5.4.99.2). Catalysed by methylmalonyl-CoA mutase: scpA (K3162_03045).

[Reaction sequence 38 (genes listed for only part of it)]
Step 1: Pyruvate <=> (R)-2-Methylmalate. Reaction R07399.
Step 2: (R)-2-Methylmalate <=> 2-Methylmaleate. (R)-2-Methylmalate <=> 2-Methylmaleate + H2O (R03896, EC 4.2.1.35). Catalysed by 3-isopropylmalate/(R)-2-methylmalate dehydratase large subunit: leuC; 3-isopropylmalate/(R)-2-methylmalate dehydratase small subunit: leuD.
Step 3: 2-Methylmaleate <=> D-erythro-3-Methylmalate. 2-Methylmaleate + H2O <=> D-erythro-3-Methylmalate (R03898, EC 4.2.1.35). Catalysed by 3-isopropylmalate/(R)-2-methylmalate dehydratase large subunit: leuC; 3-isopropylmalate/(R)-2-methylmalate dehydratase small subunit: leuD.
Step 4: D-erythro-3-Methylmalate <=> 2-Oxobutanoate. 2-Oxobutanoate + CO2 + NADH + H+ <=> D-erythro-3-Methylmalate + NAD+ (R00994, EC 1.1.1.85). Catalysed by 3-isopropylmalate dehydrogenase: leuB.

[Reaction sequence 39 (genes listed for only part of it)]
Step 1: Glycine + NAD+ <=> ADP-5-ethyl-4-methylthiazole-2-carboxylate. Reaction R12026.
Step 2: ADP-5-ethyl-4-methylthiazole-2-carboxylate <=> 2-(2-Carboxy-4-methylthiazol-5-yl)ethyl phosphate. Reaction R10711.
Step 3: New starting compound: Aminoimidazole ribotide <=> 4-Amino-2-methyl-5-(phosphooxymethyl)pyrimidine. Aminoimidazole ribotide + S-Adenosyl-L-methionine <=> 4-Amino-2-methyl-5-(phosphooxymethyl)pyrimidine + 5'-Deoxyadenosine + L-Methionine + Formate + CO (R03472, EC 4.1.99.17). Catalysed by phosphomethylpyrimidine synthase: thiC (K3162_10105).
Step 4: 4-Amino-2-methyl-5-(phosphooxymethyl)pyrimidine <=> 4-Amino-5-hydroxymethyl-2-methylpyrimidine diphosphate. ATP + 4-Amino-2-methyl-5-(phosphooxymethyl)pyrimidine <=> ADP + 4-Amino-5-hydroxymethyl-2-methylpyrimidine diphosphate (R04509, EC 2.7.4.7). Catalysed by hydroxymethylpyrimidine/phosphomethylpyrimidine kinase: thiD (K3162_06145).
Step 5: 4-Amino-5-hydroxymethyl-2-methylpyrimidine diphosphate + 2-(2-Carboxy-4-methylthiazol-5-yl)ethyl phosphate <=> Thiamin monophosphate. Reaction R10712.
Step 6: Thiamin monophosphate <=> Thiamin diphosphate. ATP + Thiamin monophosphate <=> ADP + Thiamin diphosphate (R00617, EC 2.7.4.16). Catalysed by thiamine-monophosphate kinase: thiL (K3162_04385).

[Reaction sequence 40 (genes listed for only part of it)]
Step 1: L-Methionine <=> S-Adenosyl-L-methionine. Orthophosphate + Diphosphate + S-Adenosyl-L-methionine <=> ATP + L-Methionine + H2O (R00177, EC 2.5.1.6). Catalysed by S-adenosylmethionine synthetase: metK (K3162_09530).
Step 2: S-Adenosyl-L-methionine <=> S-Adenosyl-L-homocysteine. Reaction R04858.
Step 3: S-Adenosyl-L-homocysteine <=> L-Homocysteine. S-Adenosyl-L-homocysteine + H2O <=> Adenosine + L-Homocysteine (R00192, EC 3.13.2.1). Catalysed by adenosylhomocysteinase: ahcY (K3162_02890).
Step 4: L-Serine + L-Homocysteine <=> L-Cystathionine. Reaction R01290.

This pathway is Metabolic pathways - Qipengyuania xiapuensis.
KEGG pathway qxi01100
